06_mko_excel_model (xinlia/BuildGEM): Glyoxylate and dicarboxylate metabolism
Organism: Methylomonas koyamae
5 reactions.
The model file names no subsystems; reactions are grouped by the subsystem or pathway that their identifiers have in BiGG, VMH, KEGG or MetaCyc, so a group may be only a fragment of its pathway.

- ATP + L-Malate => ADP + Phosphate + L-Malyl-CoA in the cytosol. malate CoA ligase (EC 6.2.1.9), no gene assigned. KEGG R01256.
- L-Malyl-CoA <=> Acetyl-CoA + Glyoxylate in the cytosol. L-malyl-CoA glyoxylate-lyase (EC 4.1.3.24), no gene assigned. KEGG R00473.
- L-Serine + Glyoxylate => Glycine + Hydroxypyruvate in the cytosol. Serine-glyoxilate aminotransferase (EC 2.6.1.45), no gene assigned. Rhea 19125, 19126; KEGG R00588; MetaNetX MNXR104361.
- Hydroxypyruvate => 2-Hydroxy-3-oxopropanoate in the cytosol. Hydroxypyruvate isomerase (EC 5.3.1.22), no gene assigned. Rhea 11952, 11953; KEGG R01394; MetaNetX MNXR100692.
- 4 Hydroxy 2 oxoglutarate <=> Glyoxylate + Pyruvate in the cytosol. 2-dehydro-3-deoxy-phosphogluconate aldolase (EC 4.1.3.16, 4.1.3.42), no gene assigned. Rhea 18169, 18170; KEGG R00470; MetaNetX MNXR97219.